Nitrogen metabolism in [Clostridium] sp. CAG:343 (metagenomic species pangenome msp_0586)
Subsystem of Gut microbiome atlas model msp_0586, a genome-scale metabolic model of [Clostridium] sp. CAG:343 (metagenomic species pangenome msp_0586). It holds 4 reactions.
The model file names no subsystems; reactions are grouped by the subsystem or pathway that their identifiers have in BiGG, VMH, KEGG or MetaCyc, so a group may be only a fragment of its pathway.

- NADH + 2 H+ + Hydroxylamine => H2O + NAD + NH3 in the cytosol. Ammonia:(acceptor) oxidoreductase (EC 1.7.1.10, 1.7.99.1), no gene assigned.
- O2 + FMNH2 + Ethylnitronate => H2O + FMN + Acetaldehyde + Nitrite in the cytosol. ethylnitronate:oxygen 2-oxidoreductase (nitrite-forming) (EC 1.13.12.16), no gene assigned.
- 2 H+ + Nitrite + Cytochrome c2+ => H2O + Cytochrome c3+ + NO in the cytosol. Ferrocytochrome-c:oxygen oxidoreductase (EC 1.7.2.1), no gene assigned.
- 2 H2O + NH3 + 6 Cytochrome c3+ => 8 H+ + Nitrite + 6 Cytochrome c2+ in the cytosol. ammonia:ferricytochrome-c oxidoreductase (EC 1.7.2.2), no gene assigned.